Acetate Metabolism (SMP0355277)

Organism: Alloprevotella tannerae ATCC 51259
Category: Metabolite Pathway / Metabolic
Propagated by homology from SMP0002102

Summary
The acetate biosynthesis starts with acetyl-CoA reacting with phosphate through a phosphate acetyltransferase resulting in the release of a coenzyme A and an acetyl phosphate. The latter compound in turn reacts with ADP through an acetate kinase resulting in the release of an ATP and an acetate. The acetate reacts with ATP and coenzyme A through an acetyl-CoA synthase resulting in the release of a diphosphate, an AMP and an acetyl-CoA. Acetyl-CoA can be biosynthesized by acetoacetate reacting with an acetyl-CoA through an acetoacetyl-CoA transferase resulting in the release of an acetate and an acetoacetyl-CoA. The acetoacetyl-CoA reacts with an acetyl-CoA acetyltransferase resulting in the release of an coenzyme A and 2 acetyl-CoA